# Biosynthesis of cofactors - Salinivibrio costicola (part 2 of 2)
KEGG pathway scot01240
Organism: Salinivibrio costicola (Prokaryotes > Bacteria > other Gammaproteobacteria > Salinivibrio)
Projected from a reference pathway through KEGG orthologs, so not all of it need apply to this organism.

## Pyridoxal phosphate biosynthesis, erythrose-4P => pyridoxal-P (module M00124, complete in this genome)
6. 3-Amino-2-oxopropyl phosphate => Pyridoxine phosphate. 3-Amino-2-oxopropyl phosphate + 1-Deoxy-D-xylulose 5-phosphate <=> Pyridoxine phosphate + Orthophosphate + 2 H2O (R05838, EC 2.6.99.2). Catalysed by pyridoxine 5-phosphate synthase: pdxJ (HBA18_02930).
7. Pyridoxine phosphate => Pyridoxal phosphate. Pyridoxine phosphate + Oxygen <=> Hydrogen peroxide + Pyridoxal phosphate (R00278, EC 1.4.3.5). Catalysed by pyridoxamine 5'-phosphate oxidase: pdxH (HBA18_15900).

## De novo pyrimidine biosynthesis, glutamine (+ PRPP) => UMP (module M00051, complete in this genome)
1. L-Glutamine => Carbamoyl phosphate. 2 ATP + L-Glutamine + HCO3- + H2O <=> 2 ADP + Orthophosphate + L-Glutamate + Carbamoyl phosphate (R00575, EC 6.3.5.5). Catalysed by carbamoyl-phosphate synthase large subunit: carB (HBA18_11205); carbamoyl-phosphate synthase small subunit: carA (HBA18_11210).
2. Carbamoyl phosphate => N-Carbamoyl-L-aspartate. Carbamoyl phosphate + L-Aspartate <=> Orthophosphate + N-Carbamoyl-L-aspartate (R01397, EC 2.1.3.2). Catalysed by aspartate carbamoyltransferase catalytic subunit: pyrB (HBA18_01870); aspartate carbamoyltransferase regulatory subunit: HBA18_01865.
3. N-Carbamoyl-L-aspartate => (S)-Dihydroorotate. (S)-Dihydroorotate + H2O <=> N-Carbamoyl-L-aspartate (R01993, EC 3.5.2.3). Catalysed by dihydroorotase: HBA18_07675.
4. (S)-Dihydroorotate => Orotate. (S)-Dihydroorotate + Quinone <=> Orotate + Hydroquinone (R01868, EC 1.3.5.2). Catalysed by dihydroorotate dehydrogenase: pyrD (HBA18_06990).
5. Orotate + 5-Phospho-alpha-D-ribose 1-diphosphate => Orotidine 5'-phosphate. Orotidine 5'-phosphate + Diphosphate <=> Orotate + 5-Phospho-alpha-D-ribose 1-diphosphate (R01870, EC 2.4.2.10). Catalysed by orotate phosphoribosyltransferase: pyrE (HBA18_00760).
6. Orotidine 5'-phosphate => UMP. Orotidine 5'-phosphate <=> UMP + CO2 (R00965, EC 4.1.1.23). Catalysed by orotidine-5'-phosphate decarboxylase: pyrF (HBA18_05330).

## Pyrimidine ribonucleotide biosynthesis, UMP => UDP/UTP,CDP/CTP (module M00052, complete in this genome)
1. UMP <=> UDP. ATP + UMP <=> ADP + UDP (R00158, EC 2.7.4.22). Catalysed by uridylate kinase: pyrH (HBA18_03435).
2. UDP <=> UTP. ATP + UDP <=> ADP + UTP (R00156, EC 2.7.4.6). Catalysed by nucleoside-diphosphate kinase: ndk (HBA18_10600).
3. UTP => CTP. ATP + UTP + Ammonia <=> ADP + Orthophosphate + CTP (R00571, EC 6.3.4.2). Catalysed by CTP synthase: HBA18_02960. Alternatively: ATP + UTP + L-Glutamine + H2O <=> ADP + Orthophosphate + CTP + L-Glutamate (R00573, EC 6.3.4.2). Catalysed by CTP synthase: HBA18_02960.
4. CTP <=> CDP. ATP + CDP <=> ADP + CTP (R00570, EC 2.7.4.6). Catalysed by nucleoside-diphosphate kinase: ndk.

## NAD biosynthesis, aspartate => quinolinate => NAD (module M00115, complete in this genome)
1. L-Aspartate => Iminoaspartate. L-Aspartate + Oxygen <=> Iminoaspartate + Hydrogen peroxide (R00481, EC 1.4.3.16). Catalysed by L-aspartate oxidase: nadB (HBA18_02880).
2. Iminoaspartate => Quinolinate. Quinolinate + 2 H2O + Orthophosphate <=> Iminoaspartate + Glycerone phosphate (R04292, EC 2.5.1.72). Catalysed by quinolinate synthase: nadA (HBA18_09185).
3. Quinolinate => Nicotinate D-ribonucleotide. Nicotinate D-ribonucleotide + Diphosphate + CO2 <=> Quinolinate + 5-Phospho-alpha-D-ribose 1-diphosphate (R03348, EC 2.4.2.19). Catalysed by nicotinate-nucleotide pyrophosphorylase (carboxylating): nadC (HBA18_02350).
4. Nicotinate D-ribonucleotide => Deamino-NAD+. ATP + Nicotinate D-ribonucleotide <=> Diphosphate + Deamino-NAD+ (R03005, EC 2.7.7.18). Catalysed by nicotinate-nucleotide adenylyltransferase: HBA18_14055.
5. Deamino-NAD+ => NAD+. ATP + Deamino-NAD+ + Ammonia <=> AMP + Diphosphate + NAD+ (R00189, EC 6.3.1.5). Catalysed by NAD+ synthase: nadE (HBA18_14050).

## Coenzyme A biosynthesis, pantothenate => CoA (module M00120, complete in this genome)
1. Pantothenate => D-4'-Phosphopantothenate. ATP + Pantothenate <=> ADP + D-4'-Phosphopantothenate (R03018, EC 2.7.1.33). Catalysed by type I pantothenate kinase: HBA18_12690.
2. D-4'-Phosphopantothenate => (R)-4'-Phosphopantothenoyl-L-cysteine. CTP + D-4'-Phosphopantothenate + L-Cysteine <=> CMP + Diphosphate + (R)-4'-Phosphopantothenoyl-L-cysteine (R04231, EC 6.3.2.5). Catalysed by phosphopantothenoylcysteine decarboxylase / phosphopantothenate---cysteine ligase: coaBC (HBA18_00770).
3. (R)-4'-Phosphopantothenoyl-L-cysteine => Pantetheine 4'-phosphate. (R)-4'-Phosphopantothenoyl-L-cysteine <=> Pantetheine 4'-phosphate + CO2 (R03269, EC 4.1.1.36). Catalysed by phosphopantothenoylcysteine decarboxylase / phosphopantothenate---cysteine ligase: coaBC.
4. Pantetheine 4'-phosphate => Dephospho-CoA. ATP + Pantetheine 4'-phosphate <=> Diphosphate + Dephospho-CoA (R03035, EC 2.7.7.3). Catalysed by pantetheine-phosphate adenylyltransferase: coaD (HBA18_00800).
5. Dephospho-CoA => CoA. ATP + Dephospho-CoA <=> ADP + CoA (R00130, EC 2.7.1.24). Catalysed by dephospho-CoA kinase: coaE (HBA18_02325).

## Biotin biosynthesis, pimeloyl-ACP/CoA => biotin (module M00123, complete in this genome)
1. Pimeloyl-[acyl-carrier protein] => 8-Amino-7-oxononanoate. Pimeloyl-[acyl-carrier protein] + L-Alanine <=> 8-Amino-7-oxononanoate + Acyl-carrier protein + CO2 (R10124, EC 2.3.1.47). Catalysed by 8-amino-7-oxononanoate synthase: HBA18_07845.
2. New starting compound: Pimeloyl-CoA => 8-Amino-7-oxononanoate. Pimeloyl-CoA + L-Alanine <=> 8-Amino-7-oxononanoate + CoA + CO2 (R03210, EC 2.3.1.47). Catalysed by 8-amino-7-oxononanoate synthase: HBA18_07845.
3. 8-Amino-7-oxononanoate => 7,8-Diaminononanoate. S-Adenosyl-L-methionine + 8-Amino-7-oxononanoate <=> S-Adenosyl-4-methylthio-2-oxobutanoate + 7,8-Diaminononanoate (R03231, EC 2.6.1.62). Catalysed by adenosylmethionine---8-amino-7-oxononanoate aminotransferase: bioA (HBA18_07855).
4. 7,8-Diaminononanoate => Dethiobiotin. ATP + 7,8-Diaminononanoate + CO2 <=> ADP + Orthophosphate + Dethiobiotin (R03182, EC 6.3.3.3). Catalysed by dethiobiotin synthetase: bioD (HBA18_07835).
5. Dethiobiotin => Biotin. Dethiobiotin + Sulfur donor + 2 S-Adenosyl-L-methionine + 2 e- + 2 H+ <=> Biotin + 2 L-Methionine + 2 5'-Deoxyadenosine (R01078, EC 2.8.1.6). Catalysed by biotin synthase: bioB (HBA18_07850).

## Adenine ribonucleotide biosynthesis, IMP => ADP,ATP (module M00049, complete in this genome)
1. IMP => N6-(1,2-Dicarboxyethyl)-AMP. GTP + IMP + L-Aspartate <=> GDP + Orthophosphate + N6-(1,2-Dicarboxyethyl)-AMP (R01135, EC 6.3.4.4). Catalysed by adenylosuccinate synthase: HBA18_12205.
2. N6-(1,2-Dicarboxyethyl)-AMP => AMP. N6-(1,2-Dicarboxyethyl)-AMP <=> Fumarate + AMP (R01083, EC 4.3.2.2). Catalysed by adenylosuccinate lyase: purB (HBA18_09445).
3. AMP => ADP. ATP + AMP <=> 2 ADP (R00127, EC 2.7.4.3). Catalysed by adenylate kinase: adk (HBA18_04835).
4. ADP => ATP. ATP + NDP <=> ADP + Nucleoside triphosphate (R00331, EC 2.7.4.6). Catalysed by nucleoside-diphosphate kinase: ndk.

## C1-unit interconversion, prokaryotes (module M00140, complete in this genome)
1. Tetrahydrofolate => 5,10-Methylenetetrahydrofolate. 5,10-Methylenetetrahydrofolate + Glycine + H2O <=> Tetrahydrofolate + L-Serine (R00945, EC 2.1.2.1). Catalysed by glycine hydroxymethyltransferase: HBA18_10480, HBA18_15060.
2. 5,10-Methylenetetrahydrofolate <=> 5,10-Methenyltetrahydrofolate. 5,10-Methylenetetrahydrofolate + NADP+ <=> 5,10-Methenyltetrahydrofolate + NADPH (R01220, EC 1.5.1.5). Catalysed by methylenetetrahydrofolate dehydrogenase (NADP+) / methenyltetrahydrofolate cyclohydrolase: folD (HBA18_09935).
3. 5,10-Methenyltetrahydrofolate <=> 10-Formyltetrahydrofolate. 5,10-Methenyltetrahydrofolate + H2O <=> 10-Formyltetrahydrofolate + H+ (R01655, EC 3.5.4.9). Catalysed by methylenetetrahydrofolate dehydrogenase (NADP+) / methenyltetrahydrofolate cyclohydrolase: folD.
4. 10-Formyltetrahydrofolate => Tetrahydrofolate. Tetrahydrofolate + Formate + ATP <=> ADP + Orthophosphate + 10-Formyltetrahydrofolate (R00943, EC 6.3.4.3). Catalysed by formate--tetrahydrofolate ligase: HBA18_06590.

## Lipoic acid biosynthesis, plants and bacteria, octanoyl-ACP => dihydrolipoyl-E2/H (module M00881, complete in this genome)
1. Octanoyl-[acp] => [Lipoyl-carrier protein E2]-N6-octanoyl-L-lysine. Octanoyl-[acp] + Lipoyl-carrier protein E2 <=> [Lipoyl-carrier protein E2]-N6-octanoyl-L-lysine + Acyl-carrier protein (R12427, EC 2.3.1.181). Catalysed by lipoyl(octanoyl) transferase: lipB (HBA18_03845).
2. [Lipoyl-carrier protein E2]-N6-octanoyl-L-lysine => Enzyme N6-(dihydrolipoyl)lysine. [Lipoyl-carrier protein E2]-N6-octanoyl-L-lysine + [Fe-S] cluster scaffold protein carrying a [4Fe-4S]2+ cluster + 2 S-Adenosyl-L-methionine + 2 Reduced [2Fe-2S] ferredoxin + 8 H+ <=> Enzyme N6-(dihydrolipoyl)lysine + [Fe-S] cluster scaffold protein + 2 Hydrogen sulfide + 4 Fe2+ + 2 L-Methionine + 2 5'-Deoxyadenosine + 2 Oxidized [2Fe-2S] ferredoxin (R12423, EC 2.8.1.8). Catalysed by lipoyl synthase: lipA (HBA18_03840).
3. From the substrate of step 1: Octanoyl-[acp] => [Glycine cleavage system H]-N6-octanoyl-L-lysine. Octanoyl-[acp] + Glycine cleavage system H <=> [Glycine cleavage system H]-N6-octanoyl-L-lysine + Acyl-carrier protein (R12428, EC 2.3.1.181). Catalysed by lipoyl(octanoyl) transferase: lipB.
4. [Glycine cleavage system H]-N6-octanoyl-L-lysine => Dihydrolipoylprotein. [Glycine cleavage system H]-N6-octanoyl-L-lysine + [Fe-S] cluster scaffold protein carrying a [4Fe-4S]2+ cluster + 2 S-Adenosyl-L-methionine + 2 Reduced [2Fe-2S] ferredoxin + 8 H+ <=> Dihydrolipoylprotein + [Fe-S] cluster scaffold protein + 2 Hydrogen sulfide + 4 Fe2+ + 2 L-Methionine + 2 5'-Deoxyadenosine + 2 Oxidized [2Fe-2S] ferredoxin (R12424, EC 2.8.1.8). Catalysed by lipoyl synthase: lipA.

## Glutathione biosynthesis, glutamate => glutathione (module M00118, complete in this genome)
1. L-Glutamate => gamma-L-Glutamyl-L-cysteine. ATP + L-Glutamate + L-Cysteine <=> ADP + Orthophosphate + gamma-L-Glutamyl-L-cysteine (R00894, EC 6.3.2.2). Catalysed by glutamate---cysteine ligase: HBA18_03100.
2. gamma-L-Glutamyl-L-cysteine => Glutathione. ATP + gamma-L-Glutamyl-L-cysteine + Glycine <=> ADP + Orthophosphate + Glutathione (R00497, EC 6.3.2.3). Catalysed by glutathione synthase: gshB (HBA18_11445).

## Riboflavin biosynthesis, plants and bacteria, GTP => riboflavin/FMN/FAD (module M00125, partly present)
1. GTP => 2,5-Diamino-6-(5-phospho-D-ribosylamino)pyrimidin-4(3H)-one. GTP + 4 H2O <=> Formate + 2,5-Diamino-6-(5-phospho-D-ribosylamino)pyrimidin-4(3H)-one + 2 Orthophosphate (R00425, EC 3.5.4.25). Catalysed by GTP cyclohydrolase II: HBA18_06520; 3,4-dihydroxy 2-butanone 4-phosphate synthase / GTP cyclohydrolase II: ribB (HBA18_10460).
2. 2,5-Diamino-6-(5-phospho-D-ribosylamino)pyrimidin-4(3H)-one => 5-Amino-6-(5'-phosphoribosylamino)uracil. 2,5-Diamino-6-(5-phospho-D-ribosylamino)pyrimidin-4(3H)-one + H2O <=> 5-Amino-6-(5'-phosphoribosylamino)uracil + Ammonia (R03459, EC 3.5.4.26). Catalysed by diaminohydroxyphosphoribosylaminopyrimidine deaminase / 5-amino-6-(5-phosphoribosylamino)uracil reductase: ribD (HBA18_10470).
3. 5-Amino-6-(5'-phosphoribosylamino)uracil => 5-Amino-6-(5'-phospho-D-ribitylamino)uracil. 5-Amino-6-(5'-phospho-D-ribitylamino)uracil + NADP+ <=> 5-Amino-6-(5'-phosphoribosylamino)uracil + NADPH + H+ (R03458, EC 1.1.1.193). Catalysed by diaminohydroxyphosphoribosylaminopyrimidine deaminase / 5-amino-6-(5-phosphoribosylamino)uracil reductase: ribD.
4. 5-Amino-6-(5'-phospho-D-ribitylamino)uracil => 5-Amino-6-(1-D-ribitylamino)uracil. 5-Amino-6-(5'-phospho-D-ribitylamino)uracil + H2O <=> 5-Amino-6-(1-D-ribitylamino)uracil + Orthophosphate (R07280, EC 3.1.3.104). Catalysed by FMN hydrolase / 5-amino-6-(5-phospho-D-ribitylamino)uracil phosphatase: HBA18_13015.
5. New starting compound: D-Ribulose 5-phosphate => L-3,4-Dihydroxybutan-2-one 4-phosphate. D-Ribulose 5-phosphate <=> L-3,4-Dihydroxybutan-2-one 4-phosphate + Formate (R07281, EC 4.1.99.12). Catalysed by 3,4-dihydroxy 2-butanone 4-phosphate synthase / GTP cyclohydrolase II: ribB.
6. 5-Amino-6-(1-D-ribitylamino)uracil + L-3,4-Dihydroxybutan-2-one 4-phosphate => 6,7-Dimethyl-8-(D-ribityl)lumazine. 5-Amino-6-(1-D-ribitylamino)uracil + L-3,4-Dihydroxybutan-2-one 4-phosphate <=> 6,7-Dimethyl-8-(D-ribityl)lumazine + 2 H2O + Orthophosphate (R04457, EC 2.5.1.78). Catalysed by 6,7-dimethyl-8-ribityllumazine synthase: ribE (HBA18_10455).
7. 6,7-Dimethyl-8-(D-ribityl)lumazine => Riboflavin. 2 6,7-Dimethyl-8-(D-ribityl)lumazine <=> Riboflavin + 5-Amino-6-(1-D-ribitylamino)uracil (R00066, EC 2.5.1.9). Catalysed by riboflavin synthase: HBA18_10465, HBA18_15280.
8. Riboflavin => FMN. Reaction R00549. No gene is listed for this step.
9. FMN => FAD. Reaction R00161. No gene is listed for this step.

## Pantothenate biosynthesis, valine/L-aspartate => pantothenate (module M00119, partly present)
1. L-Valine <=> 3-Methyl-2-oxobutanoic acid. L-Valine + 2-Oxoglutarate <=> 3-Methyl-2-oxobutanoic acid + L-Glutamate (R01214, EC 2.6.1.42). Catalysed by branched-chain amino acid aminotransferase: ilvE (HBA18_13295).
2. 3-Methyl-2-oxobutanoic acid => 2-Dehydropantoate. 5,10-Methylenetetrahydrofolate + 3-Methyl-2-oxobutanoic acid + H2O <=> Tetrahydrofolate + 2-Dehydropantoate (R01226, EC 2.1.2.11). Catalysed by 3-methyl-2-oxobutanoate hydroxymethyltransferase: panB (HBA18_02535).
3. 2-Dehydropantoate => (R)-Pantoate. (R)-Pantoate + NADP+ <=> 2-Dehydropantoate + NADPH + H+ (R02472, EC 1.1.1.169). Catalysed by 2-dehydropantoate 2-reductase: HBA18_03725.
4. New starting compound: L-Aspartate => beta-Alanine. Reaction R00489. No gene is listed for this step.
5. (R)-Pantoate + beta-Alanine => Pantothenate. ATP + (R)-Pantoate + beta-Alanine <=> AMP + Diphosphate + Pantothenate (R02473, EC 6.3.2.1). Catalysed by pantoate--beta-alanine ligase: panC (HBA18_02540).

## Further reactions
  Cob(II)yrinate a,c diamide => Adenosyl cobyrinate a,c diamide. 2 ATP + 2 Cob(II)yrinate a,c diamide + [Reduced NADPH---hemoprotein reductase] <=> 2 Triphosphate + 2 Adenosyl cobyrinate a,c diamide + [Oxidized NADPH---hemoprotein reductase] (R12184, EC 2.5.1.17). Catalysed by cob(I)alamin adenosyltransferase: cobO (HBA18_05215).
  Adenosyl cobyrinate hexaamide => Adenosyl cobinamide. ATP + Adenosyl cobyrinate hexaamide + (R)-1-Aminopropan-2-ol <=> ADP + Orthophosphate + Adenosyl cobinamide (R07302, EC 6.3.1.10). Catalysed by adenosylcobinamide-phosphate synthase: HBA18_02695.
  Adenosyl cobyrinate hexaamide => Adenosyl cobinamide phosphate. Adenosyl cobyrinate hexaamide + D-1-Aminopropan-2-ol O-phosphate + ATP <=> Adenosyl cobinamide phosphate + ADP + Orthophosphate (R06529, EC 6.3.1.10). Catalysed by adenosylcobinamide-phosphate synthase: HBA18_02695.
  Coproporphyrin III => Fe-coproporphyrin III. Fe-coproporphyrin III + 2 H+ <=> Coproporphyrin III + Fe2+ (R11329, EC 4.99.1.9). Catalysed by protoporphyrin/coproporphyrin ferrochelatase: hemH.
  D-Glucose 1-phosphate => UDP-glucose. UTP + D-Glucose 1-phosphate <=> Diphosphate + UDP-glucose (R00289, EC 2.7.7.9). Catalysed by UTP--glucose-1-phosphate uridylyltransferase: galU (HBA18_01575), galU (HBA18_08915).
  UDP-glucose => UDP-glucuronate. UDP-glucose + H2O + 2 NAD+ <=> UDP-glucuronate + 2 NADH + 2 H+ (R00286, EC 1.1.1.22). Catalysed by UDPglucose 6-dehydrogenase: HBA18_09000, HBA18_09150.
  Thiamin monophosphate => Thiamine. Thiamin monophosphate + H2O <=> Thiamine + Orthophosphate (R02135, EC 3.1.3.1). Catalysed by alkaline phosphatase: HBA18_01070.
  8-Amino-7-(carboxyamino)nonanoate => Dethiobiotin. 8-Amino-7-(carboxyamino)nonanoate + ATP <=> Dethiobiotin + ADP + Orthophosphate (R12934, EC 6.3.3.3). Catalysed by dethiobiotin synthetase: bioD.
  Chorismate => 4-Amino-4-deoxychorismate. Chorismate + L-Glutamine <=> 4-Amino-4-deoxychorismate + L-Glutamate (R01716, EC 2.6.1.85). Catalysed by para-aminobenzoate synthetase component II: HBA18_01170; para-aminobenzoate synthetase component I: pabB (HBA18_07690).
  4-Amino-4-deoxychorismate => 4-Aminobenzoate. 4-Amino-4-deoxychorismate <=> 4-Aminobenzoate + Pyruvate (R05553, EC 4.1.3.38). Catalysed by 4-amino-4-deoxychorismate lyase: pabC (HBA18_08745).
  Phylloquinone => Phylloquinol. Phylloquinone + NADH + H+ <=> Phylloquinol + NAD+ (R03816, EC 1.6.5.2). Catalysed by NAD(P)H dehydrogenase (quinone): HBA18_02680, wrbA (HBA18_03910).
  Heme => Heme O. Heme + H2O + trans,trans-Farnesyl diphosphate <=> Heme O + Diphosphate (R07411, EC 2.5.1.141). Catalysed by heme o synthase: HBA18_00525.
  Heme O => Heme A. Heme O + H2O + 2 Acceptor <=> Heme A + 2 Reduced acceptor (R07412, EC 1.17.99.9). Catalysed by heme a synthase: HBA18_00520.
  GTP => 7,8-Dihydroneopterin 3'-triphosphate. GTP + H2O <=> 7,8-Dihydroneopterin 3'-triphosphate + Formate (R00424, EC 3.5.4.16). Catalysed by GTP cyclohydrolase IA: folE.
  7,8-Dihydroneopterin 3'-triphosphate => 6-Pyruvoyltetrahydropterin. 7,8-Dihydroneopterin 3'-triphosphate <=> 6-Pyruvoyltetrahydropterin + Triphosphate (R04286, EC 4.2.3.12). Catalysed by 6-pyruvoyltetrahydropterin/6-carboxytetrahydropterin synthase: queD (HBA18_07910).
  4-Methyl-5-(2-phosphooxyethyl)thiazole + 4-Amino-5-hydroxymethyl-2-methylpyrimidine diphosphate => Thiamin monophosphate. 4-Amino-5-hydroxymethyl-2-methylpyrimidine diphosphate + 4-Methyl-5-(2-phosphooxyethyl)thiazole <=> Diphosphate + Thiamin monophosphate (R03223, EC 2.5.1.3). Catalysed by thiamine-phosphate pyrophosphorylase: thiE.
  Menaquinone => Menaquinol. Menaquinone + H+ + NADH <=> Menaquinol + NAD+ (R02964, EC 1.6.5.2). Catalysed by NAD(P)H dehydrogenase (quinone): HBA18_02680, wrbA.
  NAD+ => NADP+. ATP + NAD+ <=> ADP + NADP+ (R00104, EC 2.7.1.23). Catalysed by NAD+ kinase: nadK (HBA18_10865).
  Dihydrofolate <=> Folate. Dihydrofolate + NAD+ <=> Folate + NADH + H+ (R02235, EC 1.5.1.3). Catalysed by dihydrofolate reductase: folA.
  Folate => Tetrahydrofolate. Tetrahydrofolate + 2 NAD+ <=> Folate + 2 NADH + 2 H+ (R00937, EC 1.5.1.3). Catalysed by dihydrofolate reductase: folA.
  Tetrahydrofolate <=> THF-L-glutamate. ATP + Tetrahydrofolate + L-Glutamate <=> ADP + Orthophosphate + THF-L-glutamate (R00942, EC 6.3.2.17). Catalysed by dihydrofolate synthase / folylpolyglutamate synthase: folC.
  Folate => Tetrahydrofolate. Tetrahydrofolate + 2 NADP+ <=> Folate + 2 NADPH + 2 H+ (R00940, EC 1.5.1.3). Catalysed by dihydrofolate reductase: folA.
  Dihydrofolate <=> Folate. Dihydrofolate + NADP+ <=> Folate + NADPH + H+ (R02236, EC 1.5.1.3). Catalysed by dihydrofolate reductase: folA.
  UDP-glucuronate <=> UDP-D-galacturonate (R01385, EC 5.1.3.6). Catalysed by UDP-glucuronate 4-epimerase: HBA18_08960.
  4-Amino-5-hydroxymethyl-2-methylpyrimidine => 4-Amino-2-methyl-5-(phosphooxymethyl)pyrimidine. ATP + 4-Amino-5-hydroxymethyl-2-methylpyrimidine <=> ADP + 4-Amino-2-methyl-5-(phosphooxymethyl)pyrimidine (R03471, EC 2.7.1.49). Catalysed by hydroxymethylpyrimidine/phosphomethylpyrimidine kinase: thiD.
  Enzyme N6-(dihydrolipoyl)lysine <=> Enzyme N6-(lipoyl)lysine. Enzyme N6-(dihydrolipoyl)lysine + NAD+ <=> Enzyme N6-(lipoyl)lysine + NADH + H+ (R07618, EC 1.8.1.4). Catalysed by dihydrolipoyl dehydrogenase: HBA18_01080, lpdA (HBA18_02385).
  L-Methionine => S-Adenosyl-L-methionine. Orthophosphate + Diphosphate + S-Adenosyl-L-methionine <=> ATP + L-Methionine + H2O (R00177, EC 2.5.1.6). Catalysed by S-adenosylmethionine synthetase: metK (HBA18_11430).
  Nicotinamide => Nicotinate. Nicotinamide + H2O <=> Nicotinate + Ammonia (R01268, EC 3.5.1.19). Catalysed by nicotinamidase/pyrazinamidase: HBA18_12715.
  Nicotinate => Nicotinate D-ribonucleotide. Nicotinate D-ribonucleotide + Diphosphate + ADP + Orthophosphate <=> Nicotinate + 5-Phospho-alpha-D-ribose 1-diphosphate + ATP + H2O + H+ (R01724, EC 6.3.4.21). Catalysed by nicotinate phosphoribosyltransferase: pncB (HBA18_07010).
  Cob(I)alamin => Cobamide coenzyme. ATP + Cob(I)alamin <=> Triphosphate + Cobamide coenzyme (R01492, EC 2.5.1.17). Catalysed by cob(I)alamin adenosyltransferase: cobO.
  3-(4-Hydroxyphenyl)pyruvate => Homogentisate. 3-(4-Hydroxyphenyl)pyruvate + Oxygen <=> Homogentisate + CO2 (R02521, EC 1.13.11.27). Catalysed by 4-hydroxyphenylpyruvate dioxygenase: hppD (HBA18_15480).
  L-Cysteine => [Enzyme]-S-sulfanylcysteine. [Enzyme]-cysteine + L-Cysteine <=> [Enzyme]-S-sulfanylcysteine + L-Alanine (R07460, EC 2.8.1.7). Catalysed by cysteine desulfurase: HBA18_10640.
  Octanoic acid => [Lipoyl-carrier protein E2]-N6-octanoyl-L-lysine. ATP + Octanoic acid + Lipoyl-carrier protein E2 <=> [Lipoyl-carrier protein E2]-N6-octanoyl-L-lysine + AMP + Diphosphate (R12429, EC 6.3.1.20). Catalysed by lipoate---protein ligase: HBA18_06755.
  7,8-Dihydrobiopterin => Tetrahydrobiopterin. Tetrahydrobiopterin + NADP+ <=> 7,8-Dihydrobiopterin + NADPH + H+ (R11765, EC 1.5.1.3). Catalysed by dihydrofolate reductase: folA.
  THF-polyglutamate <=> THF-polyglutamate. ATP + THF-polyglutamate(n) + L-Glutamate <=> ADP + Orthophosphate + THF-polyglutamate(n+1) (R04241, EC 6.3.2.17). Catalysed by dihydrofolate synthase / folylpolyglutamate synthase: folC.

## Other genes on the map
  HBA18_05775: SCP2 domain-containing protein [K24843]

## Modules complete in this genome
  Tetrahydrofolate biosynthesis, GTP => THF (M00126)
  Thiamine biosynthesis, prokaryotes, AIR (+ DXP/tyrosine) => TMP/TPP (M00127)
  Adenine ribonucleotide biosynthesis, IMP => ADP,ATP (M00049)
  De novo pyrimidine biosynthesis, glutamine (+ PRPP) => UMP (M00051)
  Pyrimidine ribonucleotide biosynthesis, UMP => UDP/UTP,CDP/CTP (M00052)
  C1-unit interconversion, prokaryotes (M00140)
  NAD biosynthesis, aspartate => quinolinate => NAD (M00115)
  Menaquinone biosynthesis, chorismate (+ polyprenyl-PP) => menaquinol (M00116)
  Ubiquinone biosynthesis, prokaryotes, chorismate (+ polyprenyl-PP) => ubiquinol (M00117)
  Glutathione biosynthesis, glutamate => glutathione (M00118)
  Coenzyme A biosynthesis, pantothenate => CoA (M00120)
  Heme biosynthesis, plants and bacteria, glutamate => heme (M00121)
  Biotin biosynthesis, pimeloyl-ACP/CoA => biotin (M00123)
  Pyridoxal phosphate biosynthesis, erythrose-4P => pyridoxal-P (M00124)
  Pimeloyl-ACP biosynthesis, BioC-BioH pathway, malonyl-ACP => pimeloyl-ACP (M00572)
  Siroheme biosynthesis, glutamyl-tRNA => siroheme (M00846)
  Lipoic acid biosynthesis, plants and bacteria, octanoyl-ACP => dihydrolipoyl-E2/H (M00881)
  Ubiquinone biosynthesis, O2-independent, prokaryotes, chorismate (+ polyprenyl-PP) => ubiquinol (M00989)
